CLasA4_M13 (cristalzucsd/Liberibacter): Exchange
Organism: an organism or community that the file does not name
10 reactions.

Boundary reactions, extracellular space, both ways: L-Glutamine; L-Asparagine; L-Tryptophan; Biotin; Inosine; (R)-Pantothenate; 4-Aminobenzoate; Riboflavin C17H20N4O6; Thiamin.
Boundary reactions, extracellular space, leaves the system: Urea CH4N2O.